A KEGG organism pathway
Organism: Tetrapisispora phaffii (Eukaryotes > Fungi > Ascomycetes > Saccharomycetes) (part 2 of 2)
Projected from a reference pathway through KEGG orthologs, so not all of it need apply to this organism.

Reaction sequence 12:
  Alternative to steps 5-6: 7,8-Dihydroneopterin 3'-triphosphate => 7,8-Dihydroneopterin. 7,8-Dihydroneopterin 3'-triphosphate + 3 H2O <=> 7,8-Dihydroneopterin + 3 Orthophosphate (R04620, EC 3.1.3.1). Catalysed by alkaline phosphatase: TPHA0L01380 (TPHA_0L01380).
7) 7,8-Dihydroneopterin => 6-(Hydroxymethyl)-7,8-dihydropterin. 7,8-Dihydroneopterin <=> Glycolaldehyde + 6-(Hydroxymethyl)-7,8-dihydropterin (R03504, EC 4.1.2.25). Catalysed by dihydroneopterin aldolase / 2-amino-4-hydroxy-6-hydroxymethyldihydropteridine diphosphokinase / dihydropteroate synthase: TPHA0B04280 (TPHA_0B04280).
8) 6-(Hydroxymethyl)-7,8-dihydropterin => 6-Hydroxymethyl-7,8-dihydropterin diphosphate. ATP + 6-(Hydroxymethyl)-7,8-dihydropterin <=> AMP + 6-Hydroxymethyl-7,8-dihydropterin diphosphate (R03503, EC 2.7.6.3). Catalysed by dihydroneopterin aldolase / 2-amino-4-hydroxy-6-hydroxymethyldihydropteridine diphosphokinase / dihydropteroate synthase: TPHA0B04280.
9) From the product of step 7: 6-(Hydroxymethyl)-7,8-dihydropterin => Dihydropteroate. 6-(Hydroxymethyl)-7,8-dihydropterin + 4-Aminobenzoate <=> Dihydropteroate + H2O (R03066, EC 2.5.1.15). Catalysed by dihydroneopterin aldolase / 2-amino-4-hydroxy-6-hydroxymethyldihydropteridine diphosphokinase / dihydropteroate synthase: TPHA0B04280.
10) From the product of step 8: 6-Hydroxymethyl-7,8-dihydropterin diphosphate => Dihydropteroate. 6-Hydroxymethyl-7,8-dihydropterin diphosphate + 4-Aminobenzoate <=> Diphosphate + Dihydropteroate (R03067, EC 2.5.1.15). Catalysed by dihydroneopterin aldolase / 2-amino-4-hydroxy-6-hydroxymethyldihydropteridine diphosphokinase / dihydropteroate synthase: TPHA0B04280.
11) Dihydropteroate => Dihydrofolate. ATP + Dihydropteroate + L-Glutamate <=> ADP + Orthophosphate + Dihydrofolate (R02237, EC 6.3.2.12, 6.3.2.17). Catalysed by folylpolyglutamate synthase: TPHA0G01620 (TPHA_0G01620); dihydrofolate synthase: TPHA0G02400 (TPHA_0G02400).
12) Dihydrofolate <=> Tetrahydrofolate. Tetrahydrofolate + NAD+ <=> Dihydrofolate + NADH + H+ (R00936, EC 1.5.1.3). Catalysed by dihydrofolate reductase: TPHA0G01680 (TPHA_0G01680). Alternatively: Tetrahydrofolate + NADP+ <=> Dihydrofolate + NADPH + H+ (R00939, EC 1.5.1.3). Catalysed by dihydrofolate reductase: TPHA0G01680.

Reaction sequence 13 (genes listed for only part of it):
1) L-Glutamyl-tRNA(Glu) => (S)-4-Amino-5-oxopentanoate. Reaction R04109. No gene is listed for this step.
2) (S)-4-Amino-5-oxopentanoate => 5-Aminolevulinate. Reaction R02272. No gene is listed for this step.
3) 5-Aminolevulinate => Porphobilinogen. Reaction R00036 (TPHA0C03980), as in step 2 of reaction sequence 2.
4) Porphobilinogen => Hydroxymethylbilane. Reaction R00084 (TPHA0L01160), as in step 3 of reaction sequence 2.
5) Hydroxymethylbilane => Uroporphyrinogen III. Reaction R03165 (TPHA0G00600), as in step 4 of reaction sequence 2.
6) Uroporphyrinogen III => Precorrin 2. 2 S-Adenosyl-L-methionine + Uroporphyrinogen III <=> 2 S-Adenosyl-L-homocysteine + Precorrin 2 (R03194, EC 2.1.1.107). Catalysed by uroporphyrin-III C-methyltransferase: TPHA0C00180 (TPHA_0C00180).
7) Precorrin 2 => Sirohydrochlorin. Precorrin 2 + NAD+ <=> Sirohydrochlorin + NADH + H+ (R03947, EC 1.3.1.76). Catalysed by precorrin-2 dehydrogenase / sirohydrochlorin ferrochelatase: TPHA0F02830 (TPHA_0F02830).
8) Sirohydrochlorin => Siroheme. Siroheme + 2 H+ <=> Fe2+ + Sirohydrochlorin (R02864, EC 4.99.1.4). Catalysed by precorrin-2 dehydrogenase / sirohydrochlorin ferrochelatase: TPHA0F02830.

Reaction sequence 14 (genes listed for only part of it):
1) L-Glutamyl-tRNA(Glu) => (S)-4-Amino-5-oxopentanoate. Reaction R04109. No gene is listed for this step.
2) (S)-4-Amino-5-oxopentanoate => 5-Aminolevulinate. Reaction R02272. No gene is listed for this step.
3) 5-Aminolevulinate => Porphobilinogen. Reaction R00036 (TPHA0C03980), as in step 2 of reaction sequence 2.
4) Porphobilinogen => Hydroxymethylbilane. Reaction R00084 (TPHA0L01160), as in step 3 of reaction sequence 2.
5) Hydroxymethylbilane => Uroporphyrinogen III. Reaction R03165 (TPHA0G00600), as in step 4 of reaction sequence 2.
6) Uroporphyrinogen III => Coproporphyrinogen III. Reaction R03197 (TPHA0M01240), as in step 5 of reaction sequence 2.
7) Coproporphyrinogen III => Coproporphyrin III. Coproporphyrinogen III + 3 Oxygen <=> Coproporphyrin III + 3 Hydrogen peroxide (R04178, EC 1.3.3.15). Catalysed by protoporphyrinogen/coproporphyrinogen III oxidase: TPHA0C04340.
8) Coproporphyrin III => Fe-coproporphyrin III. Fe-coproporphyrin III + 2 H+ <=> Coproporphyrin III + Fe2+ (R11329, EC 4.99.1.9). Catalysed by protoporphyrin/coproporphyrin ferrochelatase: TPHA0K01180.
9) Fe-coproporphyrin III => Heme. Reaction R11522. No gene is listed for this step.

Reaction sequence 15 (genes listed for only part of it):
1) Glycine + NAD+ => ADP-5-ethyl-4-methylthiazole-2-carboxylate. NAD+ + Glycine + [Protein]-L-cysteine <=> ADP-5-ethyl-4-methylthiazole-2-carboxylate + Nicotinamide + [Protein]-dehydroalanine + 3 H2O (R10685, EC 2.4.2.60). Catalysed by cysteine-dependent adenosine diphosphate thiazole synthase: TPHA0A04790 (TPHA_0A04790).
2) ADP-5-ethyl-4-methylthiazole-2-carboxylate => 2-(2-Carboxy-4-methylthiazol-5-yl)ethyl phosphate. Reaction R10711. No gene is listed for this step.
3) New starting compound: Aminoimidazole ribotide => 4-Amino-2-methyl-5-(phosphooxymethyl)pyrimidine. Reaction R03472. No gene is listed for this step.
4) 4-Amino-2-methyl-5-(phosphooxymethyl)pyrimidine => 4-Amino-5-hydroxymethyl-2-methylpyrimidine diphosphate. ATP + 4-Amino-2-methyl-5-(phosphooxymethyl)pyrimidine <=> ADP + 4-Amino-5-hydroxymethyl-2-methylpyrimidine diphosphate (R04509, EC 2.7.4.7). Catalysed by hydroxymethylpyrimidine/phosphomethylpyrimidine kinase / thiaminase: TPHA0P00590 (TPHA_0P00590).
5) 4-Amino-5-hydroxymethyl-2-methylpyrimidine diphosphate + 2-(2-Carboxy-4-methylthiazol-5-yl)ethyl phosphate => Thiamin monophosphate. 4-Amino-5-hydroxymethyl-2-methylpyrimidine diphosphate + 2-(2-Carboxy-4-methylthiazol-5-yl)ethyl phosphate <=> Thiamin monophosphate + Diphosphate + CO2 (R10712, EC 2.5.1.3). Catalysed by thiamine-phosphate diphosphorylase / hydroxyethylthiazole kinase: TPHA0J02470 (TPHA_0J02470).
6) Thiamin monophosphate => Thiamine. Thiamin monophosphate + H2O <=> Thiamine + Orthophosphate (R02135, EC 3.1.3.1, 3.1.3.100). Catalysed by alkaline phosphatase: TPHA0L01380; thiamine phosphate phosphatase / amino-HMP aminohydrolase: TPHA0B03890 (TPHA_0B03890).
7) Thiamine => Thiamin diphosphate. ATP + Thiamine <=> AMP + Thiamin diphosphate (R00619, EC 2.7.6.2). Catalysed by thiamine pyrophosphokinase: TPHA0J02800 (TPHA_0J02800).

Reaction sequence 16 (genes listed for only part of it):
1) L-Valine <=> 3-Methyl-2-oxobutanoic acid. L-Valine + 2-Oxoglutarate <=> 3-Methyl-2-oxobutanoic acid + L-Glutamate (R01214, EC 2.6.1.42). Catalysed by branched-chain amino acid aminotransferase: TPHA0B00210 (TPHA_0B00210), TPHA0C00130 (TPHA_0C00130).
2) 3-Methyl-2-oxobutanoic acid => 2-Dehydropantoate. 5,10-Methylenetetrahydrofolate + 3-Methyl-2-oxobutanoic acid + H2O <=> Tetrahydrofolate + 2-Dehydropantoate (R01226, EC 2.1.2.11). Catalysed by 3-methyl-2-oxobutanoate hydroxymethyltransferase: TPHA0A01230 (TPHA_0A01230).
3) 2-Dehydropantoate => (R)-Pantoate. (R)-Pantoate + NADP+ <=> 2-Dehydropantoate + NADPH + H+ (R02472, EC 1.1.1.169). Catalysed by 2-dehydropantoate 2-reductase: TPHA0G01030 (TPHA_0G01030).
4) New starting compound: L-Aspartate => beta-Alanine. Reaction R00489. No gene is listed for this step.
5) (R)-Pantoate + beta-Alanine => Pantothenate. ATP + (R)-Pantoate + beta-Alanine <=> AMP + Diphosphate + Pantothenate (R02473, EC 6.3.2.1). Catalysed by pantoate--beta-alanine ligase: TPHA0E00260 (TPHA_0E00260).

Reaction sequence 17:
1) L-Glutamate => gamma-L-Glutamyl-L-cysteine. ATP + L-Glutamate + L-Cysteine <=> ADP + Orthophosphate + gamma-L-Glutamyl-L-cysteine (R00894, EC 6.3.2.2). Catalysed by glutamate---cysteine ligase catalytic subunit: TPHA0I00880 (TPHA_0I00880).
2) gamma-L-Glutamyl-L-cysteine => Glutathione. ATP + gamma-L-Glutamyl-L-cysteine + Glycine <=> ADP + Orthophosphate + Glutathione (R00497, EC 6.3.2.3). Catalysed by glutathione synthase: TPHA0H02650 (TPHA_0H02650).

Further reactions:
  L-Glutamate => L-Glutamyl-tRNA(Glu). tRNA(Glu) + L-Glutamate + ATP <=> L-Glutamyl-tRNA(Glu) + Diphosphate + AMP (R05578, EC 6.1.1.17). Catalysed by glutamyl-tRNA synthetase: TPHA0A06020 (TPHA_0A06020), TPHA0L00590 (TPHA_0L00590).
  Malonyl-[acp] methyl ester => 3-Ketoglutaryl-[acp] methyl ester. Malonyl-[acp] methyl ester + Malonyl-[acyl-carrier protein] <=> 3-Ketoglutaryl-[acp] methyl ester + CO2 + Acyl-carrier protein (R10115, EC 2.3.1.179). Catalysed by 3-oxoacyl-[acyl-carrier-protein] synthase II: TPHA0J00850 (TPHA_0J00850).
  3-Ketoglutaryl-[acp] methyl ester => 3-Hydroxyglutaryl-[acp] methyl ester. 3-Ketoglutaryl-[acp] methyl ester + NADPH + H+ <=> 3-Hydroxyglutaryl-[acp] methyl ester + NADP+ (R10116, EC 1.1.1.100). Catalysed by 3-oxoacyl-[acyl-carrier protein] reductase: TPHA0C02660 (TPHA_0C02660).
  Glutaryl-[acp] methyl ester => 3-Ketopimeloyl-[acp] methyl ester. Glutaryl-[acp] methyl ester + Malonyl-[acyl-carrier protein] <=> 3-Ketopimeloyl-[acp] methyl ester + CO2 + Acyl-carrier protein (R10119, EC 2.3.1.179). Catalysed by 3-oxoacyl-[acyl-carrier-protein] synthase II: TPHA0J00850.
  3-Ketopimeloyl-[acp] methyl ester => 3-Hydroxypimeloyl-[acp] methyl ester. 3-Ketopimeloyl-[acp] methyl ester + NADPH + H+ <=> 3-Hydroxypimeloyl-[acp] methyl ester + NADP+ (R10120, EC 1.1.1.100). Catalysed by 3-oxoacyl-[acyl-carrier protein] reductase: TPHA0C02660.
  5-Methoxy-2-methyl-3-(all-trans-polyprenyl)benzene-1,4-diol => 3-Demethylubiquinol. 5-Methoxy-2-methyl-3-(all-trans-polyprenyl)benzene-1,4-diol + Reduced acceptor + Oxygen <=> 3-Demethylubiquinol + Acceptor + H2O (R12067, EC 1.14.99.60). Catalysed by 3-demethoxyubiquinol 3-hydroxylase: TPHA0E01690, TPHA0J02630.
  D-Fructose 6-phosphate => D-Mannose 6-phosphate. D-Mannose 6-phosphate <=> D-Fructose 6-phosphate (R00772, EC 5.3.1.8). Catalysed by mannose-6-phosphate isomerase: TPHA0L00750 (TPHA_0L00750).
  D-Mannose 6-phosphate <=> D-Mannose 1-phosphate (R01818, EC 5.4.2.8). Catalysed by phosphomannomutase: TPHA0D00180 (TPHA_0D00180).
  D-Mannose 1-phosphate => GDP-mannose. GTP + D-Mannose 1-phosphate <=> Diphosphate + GDP-mannose (R00885, EC 2.7.7.13). Catalysed by mannose-1-phosphate guanylyltransferase: TPHA0B00890 (TPHA_0B00890), TPHA0B02325 (TPHA_0B02325).
  D-Glucose 1-phosphate => UDP-glucose. UTP + D-Glucose 1-phosphate <=> Diphosphate + UDP-glucose (R00289, EC 2.7.7.9). Catalysed by UTP--glucose-1-phosphate uridylyltransferase: TPHA0C04270 (TPHA_0C04270).
  D-Glucuronate => L-Gulonate. L-Gulonate + NADP+ <=> D-Glucuronate + NADPH + H+ (R01481, EC 1.1.1.2). Catalysed by alcohol dehydrogenase (NADP+): TPHA0A00140 (TPHA_0A00140), TPHA0F02090 (TPHA_0F02090), TPHA0J00170 (TPHA_0J00170).
  2-Oxo-3-hydroxy-4-phosphobutanoate <=> O-Phospho-4-hydroxy-L-threonine. O-Phospho-4-hydroxy-L-threonine + 2-Oxoglutarate <=> 2-Oxo-3-hydroxy-4-phosphobutanoate + L-Glutamate (R05085, EC 2.6.1.52). Catalysed by phosphoserine aminotransferase: TPHA0F02720 (TPHA_0F02720).
  Pyridoxine phosphate => Pyridoxal phosphate. Pyridoxine phosphate + Oxygen <=> Hydrogen peroxide + Pyridoxal phosphate (R00278, EC 1.4.3.5). Catalysed by pyridoxamine 5'-phosphate oxidase: TPHA0M00560 (TPHA_0M00560).
  3-Aminopropanal => beta-Alanine. 3-Aminopropanal + NAD+ + H2O <=> beta-Alanine + NADH + H+ (R00904, EC 1.2.1.3). Catalysed by aldehyde dehydrogenase (NAD+): TPHA0G02420 (TPHA_0G02420), TPHA0G02875 (TPHA_0G02875), TPHA0N00180 (TPHA_0N00180).
  D-Ribose 5-phosphate + D-Glyceraldehyde 3-phosphate + L-Glutamine => Pyridoxal phosphate. D-Ribose 5-phosphate + D-Glyceraldehyde 3-phosphate + L-Glutamine <=> Pyridoxal phosphate + L-Glutamate + 3 H2O + Orthophosphate (R10089, EC 4.3.3.6). Catalysed by pyridoxal 5'-phosphate synthase pdxS subunit: TPHA0G03060 (TPHA_0G03060); pyridoxal 5'-phosphate synthase pdxT subunit: TPHA0G03070 (TPHA_0G03070).
  Chorismate => 4-Amino-4-deoxychorismate. Chorismate + L-Glutamine <=> 4-Amino-4-deoxychorismate + L-Glutamate (R01716, EC 2.6.1.85). Catalysed by para-aminobenzoate synthetase: TPHA0M01860 (TPHA_0M01860).
  4-Amino-4-deoxychorismate => 4-Aminobenzoate. 4-Amino-4-deoxychorismate <=> 4-Aminobenzoate + Pyruvate (R05553, EC 4.1.3.38). Catalysed by 4-amino-4-deoxychorismate lyase: TPHA0A05420 (TPHA_0A05420).
  Phylloquinone => Phylloquinol. Phylloquinone + NADH + H+ <=> Phylloquinol + NAD+ (R03816, EC 1.6.5.2). Catalysed by NAD(P)H dehydrogenase (quinone): TPHA0B03830 (TPHA_0B03830), TPHA0M01010 (TPHA_0M01010), TPHA0O00260 (TPHA_0O00260).
  Heme => Heme O. Heme + H2O + trans,trans-Farnesyl diphosphate <=> Heme O + Diphosphate (R07411, EC 2.5.1.141). Catalysed by heme o synthase: TPHA0D01490 (TPHA_0D01490).
  Heme O => Heme A. Heme O + H2O + 2 Acceptor <=> Heme A + 2 Reduced acceptor (R07412, EC 1.17.99.9). Catalysed by heme a synthase: TPHA0D04290 (TPHA_0D04290).
  GTP => 7,8-Dihydroneopterin 3'-triphosphate. GTP + H2O <=> 7,8-Dihydroneopterin 3'-triphosphate + Formate (R00424, EC 3.5.4.16). Catalysed by GTP cyclohydrolase IA: TPHA0L02190.
  4-Methyl-5-(2-phosphooxyethyl)thiazole + 4-Amino-5-hydroxymethyl-2-methylpyrimidine diphosphate => Thiamin monophosphate. 4-Amino-5-hydroxymethyl-2-methylpyrimidine diphosphate + 4-Methyl-5-(2-phosphooxyethyl)thiazole <=> Diphosphate + Thiamin monophosphate (R03223, EC 2.5.1.3). Catalysed by thiamine-phosphate diphosphorylase / hydroxyethylthiazole kinase: TPHA0J02470.
  Menaquinone => Menaquinol. Menaquinone + H+ + NADH <=> Menaquinol + NAD+ (R02964, EC 1.6.5.2). Catalysed by NAD(P)H dehydrogenase (quinone): TPHA0B03830, TPHA0M01010, TPHA0O00260.
  NAD+ => NADP+. ATP + NAD+ <=> ADP + NADP+ (R00104, EC 2.7.1.23). Catalysed by NAD+ kinase: TPHA0F03350 (TPHA_0F03350), TPHA0O00450 (TPHA_0O00450).
  Dihydrofolate <=> Folate. Dihydrofolate + NAD+ <=> Folate + NADH + H+ (R02235, EC 1.5.1.3). Catalysed by dihydrofolate reductase: TPHA0G01680.
  Folate => Tetrahydrofolate. Tetrahydrofolate + 2 NAD+ <=> Folate + 2 NADH + 2 H+ (R00937, EC 1.5.1.3). Catalysed by dihydrofolate reductase: TPHA0G01680.
  Tetrahydrofolate <=> THF-L-glutamate. ATP + Tetrahydrofolate + L-Glutamate <=> ADP + Orthophosphate + THF-L-glutamate (R00942, EC 6.3.2.17). Catalysed by folylpolyglutamate synthase: TPHA0G01620.
  Folate => Tetrahydrofolate. Tetrahydrofolate + 2 NADP+ <=> Folate + 2 NADPH + 2 H+ (R00940, EC 1.5.1.3). Catalysed by dihydrofolate reductase: TPHA0G01680.
  Dihydrofolate <=> Folate. Dihydrofolate + NADP+ <=> Folate + NADPH + H+ (R02236, EC 1.5.1.3). Catalysed by dihydrofolate reductase: TPHA0G01680.
  Thiamine => 5-(2-Hydroxyethyl)-4-methylthiazole + 4-Amino-5-hydroxymethyl-2-methylpyrimidine. Thiamine + H2O <=> 4-Amino-5-hydroxymethyl-2-methylpyrimidine + 5-(2-Hydroxyethyl)-4-methylthiazole + H+ (R02133, EC 3.5.99.2). Catalysed by hydroxymethylpyrimidine/phosphomethylpyrimidine kinase / thiaminase: TPHA0P00590.
  4-Amino-5-hydroxymethyl-2-methylpyrimidine => 4-Amino-2-methyl-5-(phosphooxymethyl)pyrimidine. ATP + 4-Amino-5-hydroxymethyl-2-methylpyrimidine <=> ADP + 4-Amino-2-methyl-5-(phosphooxymethyl)pyrimidine (R03471, EC 2.7.1.49). Catalysed by hydroxymethylpyrimidine/phosphomethylpyrimidine kinase / thiaminase: TPHA0P00590.
  5-(2-Hydroxyethyl)-4-methylthiazole => 4-Methyl-5-(2-phosphooxyethyl)thiazole. ATP + 5-(2-Hydroxyethyl)-4-methylthiazole <=> ADP + 4-Methyl-5-(2-phosphooxyethyl)thiazole (R04448, EC 2.7.1.50). Catalysed by thiamine-phosphate diphosphorylase / hydroxyethylthiazole kinase: TPHA0J02470.
  Enzyme N6-(dihydrolipoyl)lysine <=> Enzyme N6-(lipoyl)lysine. Enzyme N6-(dihydrolipoyl)lysine + NAD+ <=> Enzyme N6-(lipoyl)lysine + NADH + H+ (R07618, EC 1.8.1.4). Catalysed by dihydrolipoyl dehydrogenase: TPHA0D00520 (TPHA_0D00520).
  Pyridoxal <=> Pyridoxal phosphate. ATP + Pyridoxal <=> ADP + Pyridoxal phosphate (R00174, EC 2.7.1.35). Catalysed by pyridoxine kinase: TPHA0D01090 (TPHA_0D01090), TPHA0M01790 (TPHA_0M01790).
  L-Methionine => S-Adenosyl-L-methionine. Orthophosphate + Diphosphate + S-Adenosyl-L-methionine <=> ATP + L-Methionine + H2O (R00177, EC 2.5.1.6). Catalysed by S-adenosylmethionine synthetase: TPHA0B04690 (TPHA_0B04690).
  Nicotinamide => Nicotinate. Nicotinamide + H2O <=> Nicotinate + Ammonia (R01268, EC 3.5.1.19). Catalysed by nicotinamidase: TPHA0F00510 (TPHA_0F00510).
  Nicotinate => Nicotinate D-ribonucleotide. Nicotinate D-ribonucleotide + Diphosphate + ADP + Orthophosphate <=> Nicotinate + 5-Phospho-alpha-D-ribose 1-diphosphate + ATP + H2O + H+ (R01724, EC 6.3.4.21). Catalysed by nicotinate phosphoribosyltransferase: TPHA0B02820 (TPHA_0B02820).
  Pyridoxine <=> Pyridoxine phosphate. ATP + Pyridoxine <=> ADP + Pyridoxine phosphate (R01909, EC 2.7.1.35). Catalysed by pyridoxine kinase: TPHA0D01090, TPHA0M01790.
  L-Cysteine => [Enzyme]-S-sulfanylcysteine. [Enzyme]-cysteine + L-Cysteine <=> [Enzyme]-S-sulfanylcysteine + L-Alanine (R07460, EC 2.8.1.7). Catalysed by cysteine desulfurase: TPHA0B03720 (TPHA_0B03720).
  7,8-Dihydrobiopterin => Tetrahydrobiopterin. Tetrahydrobiopterin + NADP+ <=> 7,8-Dihydrobiopterin + NADPH + H+ (R11765, EC 1.5.1.3). Catalysed by dihydrofolate reductase: TPHA0G01680.
  THF-polyglutamate <=> THF-polyglutamate. ATP + THF-polyglutamate(n) + L-Glutamate <=> ADP + Orthophosphate + THF-polyglutamate(n+1) (R04241, EC 6.3.2.17). Catalysed by folylpolyglutamate synthase: TPHA0G01620.

Name of this pathway: Biosynthesis of cofactors - Tetrapisispora phaffii
KEGG pathway tpf01240

Modules complete in this genome:
  Ubiquinone biosynthesis, eukaryotes, 4-hydroxybenzoate + polyprenyl-PP => ubiquinone (M00128)
  Adenine ribonucleotide biosynthesis, IMP => ADP,ATP (M00049)
  De novo pyrimidine biosynthesis, glutamine (+ PRPP) => UMP (M00051)
  Pyrimidine ribonucleotide biosynthesis, UMP => UDP/UTP,CDP/CTP (M00052)
  C1-unit interconversion, eukaryotes (M00141)
  Coenzyme A biosynthesis, pantothenate => CoA (M00120)
  Heme biosynthesis, animals and fungi, glycine => heme (M00868)
  Lipoic acid biosynthesis, eukaryotes, octanoyl-ACP => dihydrolipoyl-H (M00882)
  Lipoic acid biosynthesis, octanoyl-CoA => dihydrolipoyl-E2 (M00884)
  Riboflavin biosynthesis, fungi, GTP => riboflavin/FMN/FAD (M00911)
  NAD biosynthesis, tryptophan => quinolinate => NAD (M00912)
  Pyridoxal phosphate biosynthesis, R5P + glyceraldehyde-3P + glutamine => pyridoxal-P (M00916)
